One subsystem of 364317.0 (lanl/friendlyNets), a genome-scale metabolic model of Verminephrobacter eiseniae: 9 reactions and 12 genes.
The model file names no subsystems; reactions are grouped by the subsystem or pathway that their identifiers have in BiGG, VMH, KEGG or MetaCyc, so a group may be only a fragment of its pathway.

- D-Galactonate => 2-Dehydro-3-deoxy-D-galactonate + H2O in the cytosol. D-Galactonate hydro-lyase (EC 4.2.1.6), encoded by WP_265298042.1.
- ATP + 2-Dehydro-3-deoxy-D-galactonate => 2-Dehydro-3-deoxy-D-galactonate 6-phosphate + ADP + H+ in the cytosol. ATP:2-dehydro-3-deoxy-galactonokinase (EC 2.7.1.178, 2.7.1.58), encoded by WP_265304581.1.
- 2-Dehydro-3-deoxy-D-galactonate 6-phosphate <=> Pyruvate + Glyceraldehyde3-phosphate in the cytosol. 2-dehydro-3-deoxy-D-galactonate-6-phosphate D-glyceraldehyde-3-phosphate-lyase (pyruvate-forming) (EC 4.1.2.21, 4.1.2.55), encoded by WP_265298040.1.
- D-Tagatose 1,6-biphosphate <=> Glycerone-phosphate + Glyceraldehyde3-phosphate in the cytosol. D-tagatose 1,6-bisphosphate D-glyceraldehyde-3-phosphate-lyase (glycerone-phosphate-forming) (EC 4.1.2.40), encoded by WP_265302703.1 or WP_265306214.1.
- UDP-glucose <=> UDP-galactose in the cytosol. UDPglucose 4-epimerase (EC 5.1.3.2), encoded by WP_011809018.1.
- D-Tagatose + ATP => D-Tagatose 6-phosphate + ADP + H+ in the cytosol. ATP:D-tagatose 6-phosphotransferase (EC 2.7.1.101), encoded by WP_265304745.1.
- NAD + Galactitol 1-phosphate <=> NADH + H+ + D-Tagatose 6-phosphate in the cytosol. Galactitol-1-phosphate:NAD oxidoreductase (EC 1.1.1.-, 1.1.1.251), encoded by WP_011810424.1.
- Dulcose + Protein N-pros-phosphohistidine <=> Protein histidine + Galactitol 1-phosphate in the cytosol. Protein-N(pai)-phosphohistidine:sugar N(pai)-phosphotransferase (EC 2.7.1.69), encoded by WP_265305921.1 or WP_265303754.1 or WP_265303752.1.
- N-Acetyl-D-galactosamine 6-phosphate + H2O <=> D-Galactosamine 6-phosphate + Acetate in the cytosol. N-Acetyl-D-galactosamine 6-phosphate amidohydrolase (EC 3.5.1.25), encoded by WP_265311278.1.

Subsystem: Galactose metabolism